One subsystem of 272563.120.PATRIC.KEGGprot.bhi (csbl/cdifficile_diet_interactions), a genome-scale metabolic model of an organism or community that the file does not name: 14 reactions and 42 genes.
The model file names no subsystems; reactions are grouped by the subsystem or pathway that their identifiers have in BiGG, VMH, KEGG or MetaCyc, so a group may be only a fragment of its pathway.
Gene identifiers with a prefix, such as cdf:CD630_04680, appear to be sequence matches in KEGG and can belong to other species.

reaction | equation | compartment | EC | gene rule | PMID
Sucrose Alpha-Glucohydrolase | H2O + Sucrose <=> D-Fructose + ALPHA-D-GLUCOSE | cytosol | 3.2.1.10, 3.2.1.20, 3.2.1.26 | cdf:CD630_04680 or bcoh:BC6307_05690 or bif:N288_07385 | -
Stachyose Fructohydrolase | Stachyose + H2O <=> Manninotriose + D-Fructose | cytosol | 3.2.1.26 | bcoh:BC6307_05690 | -
Raffinose Fructohydrolase | Melitose + H2O <=> Melibiose + D-Fructose | cytosol | 3.2.1.26 | bcoh:BC6307_05690 | -
Lactose galactohydrolase | H2O + beta-Lactose <=> beta D-Galactose + ALPHA-D-GLUCOSE | cytosol | 3.2.1.108 | mbas:ALGA_0699 | -
Protein-N(pai)-phosphohistidine:sugar N(pai)-phosphotransferase | Dulcose + Protein N-pros-phosphohistidine <=> Galactitol 1-phosphate + Protein histidine | cytosol | 2.7.1.69 | cdf:CD630_23270 or cdf:CD630_23250 or cdf:CD630_00430 or cdf:CD630_22810 or toc:Toce_1446 or pdc:CDIF630_00104 or cdf:CD630_22820 or cdf:CD630_00410 or cdf:CD630_22800 or cdf:CD630_10830 or cdf:CD630_23260 | -
Protein-N(pai)-phosphohistidine:sugar N(pai)-phosphotransferase | beta-Lactose + Protein N-pros-phosphohistidine <=> Lactose-6-phosphate + Protein histidine | cytosol | 2.7.1.69 | sri:SELR_04240 or cia:BEN51_10670 or roc:HF520_11835 or sll:SLITO_v1c06890 or schr:DWB92_03165 or cbv:U729_2187 or str:Sterm_3457 or cac:CA_C2965 or lalw:BTM29_10595 or san:gbs1330 or erm:EYR00_14535 or scv:A4G25_04595 or ssch:LH95_06740 or sez:Sez_0459 or csb:CLSA_c41100 or str:Sterm_3458 | -
Protein-N(pai)-phosphohistidine:N-Acetyl-D-galactosamine N(pai)-phosphotransferase | N-Acetyl-beta-D-galactosamine + Protein N-pros-phosphohistidine <=> N-Acetyl-D-galactosamine 6-phosphate + Protein histidine | cytosol | 2.7.1.69 | stea:C0679_02715 or arf:AR1Y2_0555 | -
ATP:D-tagatose-6-phosphate 1-phosphotransferase | D-Tagatose 6-phosphate + ATP <=> D-Tagatose 1,6-biphosphate + ADP + H+ | cytosol | 2.7.1.11, 2.7.1.144, 2.7.1.56 | cdf:CD630_34510 or cdf:CD630_33950 or cdf:CD630_31100 or pdc:CDIF630_03359 | -
D-Tagatose 1,6-Bisphosphate D-Glyceraldehyde-3-Phosphate-Lyase (Glycerone-Phosphate-Forming) | D-Tagatose 1,6-biphosphate <=> Glycerone-phosphate + Glyceraldehyde3-phosphate | cytosol | 4.1.2.40 | cdf:CD630_34480 or cdf:CD630_30740 or lgo:JCM16774_0618 | -
CTP:D-Tagatose 6-phosphate 1-phosphotransferase | CTP + D-Tagatose 6-phosphate <=> H+ + CDP + D-Tagatose 1,6-biphosphate | cytosol | 2.7.1.11 | cdf:CD630_33950 or pdc:CDIF630_03359 | -
ITP:D-Tagatose 6-phosphate 1-phosphotransferase | ITP + D-Tagatose 6-phosphate <=> IDP + H+ + D-Tagatose 1,6-biphosphate | cytosol | 2.7.1.11 | cdf:CD630_33950 or pdc:CDIF630_03359 | -
UTP:D-Tagatose 6-phosphate 1-phosphotransferase | UTP + D-Tagatose 6-phosphate <=> UDP + H+ + D-Tagatose 1,6-biphosphate | cytosol | 2.7.1.11 | cdf:CD630_33950 or pdc:CDIF630_03359 | -
UDPglucose:alpha-D-galactose-1-phosphate uridylyltransferase | D-Galactose 1-phosphate + UDP-glucose <=> UDP-galactose + Glucose-1-phosphate | cytosol | 2.7.7.12 | cdf:CD630_13400 | -
4-epimerase | UDP-glucose <=> UDP-galactose | cytosol | 5.1.3.2 | cdf:CD630_27140 | -

Genes: cdf:CD630_04680, bcoh:BC6307_05690, bif:N288_07385, cdf:CD630_23270, cdf:CD630_23250, cdf:CD630_00430, cdf:CD630_22810, toc:Toce_1446, pdc:CDIF630_00104, cdf:CD630_22820, cdf:CD630_00410, cdf:CD630_22800, cdf:CD630_10830, cdf:CD630_23260, sri:SELR_04240, cia:BEN51_10670, roc:HF520_11835, sll:SLITO_v1c06890, schr:DWB92_03165, cbv:U729_2187, str:Sterm_3457, cac:CA_C2965, lalw:BTM29_10595, san:gbs1330, erm:EYR00_14535, scv:A4G25_04595, ssch:LH95_06740, sez:Sez_0459, csb:CLSA_c41100, str:Sterm_3458, cdf:CD630_34510, cdf:CD630_33950, cdf:CD630_31100, pdc:CDIF630_03359, cdf:CD630_34480, cdf:CD630_30740, lgo:JCM16774_0618, mbas:ALGA_0699, cdf:CD630_13400, stea:C0679_02715, arf:AR1Y2_0555, cdf:CD630_27140

Subsystem: Galactose metabolism